KB1 (AGStecher/OMM12-Resource): indole-3-acetate biosynthesis IV (bacteria)
Organism: Enterococcus faecalis
7 reactions and 1 gene.

1. Acetamide amidohydrolase (rxn00231_c0), EC 3.5.1.4
   H2O + Acetamide -> NH3 + Acetate  (cytosol)
   Genes: QQR11473_1

2. 2-phenylacetamide amidohydrolase (rxn01843_c0), EC 3.5.1.4
   H2O + H+ + 2-Phenylacetamide -> NH3 + PACT  (cytosol)
   Genes: QQR11473_1

3. Indole-3-acetamide amidohydrolase (rxn02222_c0), EC 3.5.1.4
   H2O + Indole-3-acetamide -> NH3 + Indoleacetate  (cytosol)
   Genes: QQR11473_1

4. 4-Guanidinobutanamide amidohydrolase (rxn02275_c0), EC 3.5.1.4
   H2O + 4-Guanidinobutanamide -> NH3 + 4-Guanidinobutanoate  (cytosol)
   Genes: QQR11473_1

5. AMID5 (rxn03839_c0), EC 3.5.1.4
   H2O + Acrylamide -> NH3 + Acrylate  (cytosol)
   Genes: QQR11473_1

6. Acylamide aminohydrolase (rxn03869_c0), EC 3.5.1.4
   H2O + Benzamide -> NH3 + Benzoate  (cytosol)
   Genes: QQR11473_1

7. Monocarboxylic acid amide amidohydrolase (rxn06522_c0), EC 3.5.1.4
   H2O + Monocarboxylic acid amide -> NH3 + Carboxylic acid  (cytosol)
   Genes: QQR11473_1